One subsystem of KBase model GCF_000816085.1, a genome-scale metabolic model of Staphylococcus hyicus: 4 reactions and 5 genes.
The model file names no subsystems; reactions are grouped by the subsystem or pathway that their identifiers have in BiGG, VMH, KEGG or MetaCyc, so a group may be only a fragment of its pathway.

1. D-arabino-hex-3-ulose-6-phosphate isomerase, EC 5.3.1.27
   D-arabino-6-Phospho-hex-3-ulose ⇌ D-fructose-6-phosphate  (cytosol)
   Genes: hxlB

2. ATP:D-fructose-6-phosphate 1-phosphotransferase, EC 2.7.1.11
   ATP + D-fructose-6-phosphate ⇌ ADP + H+ + D-fructose-1,6-bisphosphate  (cytosol)
   Genes: pfkA

3. D-Fructose-1,6-bisphosphate 1-phosphohydrolase, EC 3.1.3.11
   H2O + D-fructose-1,6-bisphosphate → Phosphate + D-fructose-6-phosphate  (cytosol)
   Genes: SHYC_RS02220

4. D-fructose-1,6-bisphosphate D-glyceraldehyde-3-phosphate-lyase (glycerone-phosphate-forming), EC 4.1.2.13
   D-fructose-1,6-bisphosphate ⇌ Glycerone-phosphate + Glyceraldehyde3-phosphate  (cytosol)
   Genes: fdaB or SHYC_RS01310

Subsystem: Methane metabolism